One subsystem of NP_bin_1_pep (JianfengLiu1/Biohydrogen_GEMs_iMeta), a genome-scale metabolic model of an organism or community that the file does not name: 35 reactions and 15 genes.
The model file names no subsystems; reactions are grouped by the subsystem or pathway that their identifiers have in BiGG, VMH, KEGG or MetaCyc, so a group may be only a fragment of its pathway.

1. D-alanine-D-alanine ligase (reversible), EC 6.3.2.4
   2 D-Alanine + ATP <=> ADP + D-Alanyl-D-alanine + H+ + Phosphate  (cytosol)
   Genes: NP_bin_1_GM001440
   Rhea 11224, 11225; KEGG R01150; MetaNetX MNXR95678

2. UDP-N-acetylmuramoyl-L-alanyl-D-glutamyl-meso-2,6-diaminopimeloyl-D-alanyl-D-alanine synthetase, EC 6.3.2.10
   D-Alanyl-D-alanine + ATP + UDP-N-acetylmuramoyl-L-alanyl-D-gamma-glutamyl-meso-2,6-diaminopimelate => ADP + H+ + Phosphate + UDP-N-acetylmuramoyl-L-alanyl-D-glutamyl-meso-2,6-diaminopimeloyl-D-alanyl-D-alanine  (cytosol)
   Genes: NP_bin_1_GM000677
   MetaNetX MNXR105094

3. Phospho-N-acetylmuramoyl-pentapeptide-transferase (meso-2,6-diaminopimelate), EC 2.7.8.13
   Undecaprenyl phosphate + UDP-N-acetylmuramoyl-L-alanyl-D-glutamyl-meso-2,6-diaminopimeloyl-D-alanyl-D-alanine => Undecaprenyl-diphospho-N-acetylmuramoyl-L-alanyl-D-glutamyl-meso-2,6-diaminopimeloyl-D-alanyl-D-alanine + UMP  (cytosol)
   Genes: NP_bin_1_GM001060
   MetaNetX MNXR102373

4. UDP-N-acetylglucosamine-N-acetylmuramyl-(pentapeptide)pyrophosphoryl-undecaprenol N-acetylglucosamine transferase, EC 2.4.1.227
   UDP-N-acetyl-D-glucosamine + Undecaprenyl-diphospho-N-acetylmuramoyl-L-alanyl-D-glutamyl-meso-2,6-diaminopimeloyl-D-alanyl-D-alanine => H+ + Undecaprenyl-diphospho-N-acetylmuramoyl-(N-acetylglucosamine)-L-ala-D-glu-meso-2,6-diaminopimeloyl-D-ala-D-ala + UDP  (cytosol)
   Genes: NP_bin_1_GM001063
   Rhea 31227, 31228; KEGG R05032, R06174; MetaNetX MNXR139325

5. Fatty-acid-CoA ligase (decanoate transport via vectoral Co-A coupling)
   ATP [cytosol] + CoA [cytosol] + Decanoate (n-C10:0) [periplasm] + H+ [periplasm] => AMP [cytosol] + Decanoyl-CoA (n-C10:0CoA) [cytosol] + H+ [cytosol] + Diphosphate [cytosol]
   Genes: NP_bin_1_GM000345
   MetaNetX MNXR99142

6. Fatty-acid-CoA thioesterase (decanoate), EC 3.1.2.2
   Decanoyl-CoA (n-C10:0CoA) + H2O => CoA + Decanoate (n-C10:0) + H+  (cytosol)
   MetaNetX MNXR99127

7. Fatty-acid-CoA ligase (dodecanoate transport via vectoral Co-A coupling)
   ATP [cytosol] + CoA [cytosol] + Dodecanoate (n-C12:0) [periplasm] + H+ [periplasm] => AMP [cytosol] + Dodecanoyl-CoA (n-C12:0CoA) [cytosol] + H+ [cytosol] + Diphosphate [cytosol]
   Genes: NP_bin_1_GM000345
   MetaNetX MNXR99144

8. Fatty-acid-CoA thioesterase (dodecanoate), EC 3.1.2.2
   Dodecanoyl-CoA (n-C12:0CoA) + H2O => CoA + Dodecanoate (n-C12:0) + H+  (cytosol)
   MetaNetX MNXR99128

9. Acyl-[acyl-carrier-protein] synthetase  (n-C12:0), EC 6.2.1.
   Acyl carrier protein + ATP + Dodecanoate (n-C12:0) => AMP + Dodecanoyl-ACP (n-C12:0ACP) + Diphosphate  (cytosol)
   Genes: NP_bin_1_GM000869
   MetaNetX MNXR95146

10. Fatty-acid-CoA ligase (tetradecanoate transport via vectoral Co-A coupling)
   ATP [cytosol] + CoA [cytosol] + H+ [periplasm] + Tetradecanoate (n-C14:0) [periplasm] => AMP [cytosol] + H+ [cytosol] + Diphosphate [cytosol] + Tetradecanoyl-CoA (n-C14:0CoA) [cytosol]
   Genes: NP_bin_1_GM000345
   MetaNetX MNXR99147

11. Fatty-acid-CoA thioesterase (tetradecanoate), EC 3.1.2.2
   H2O + Tetradecanoyl-CoA (n-C14:0CoA) => CoA + H+ + Tetradecanoate (n-C14:0)  (cytosol)
   MetaNetX MNXR99129

12. Fatty-acid-CoA ligase (tetradecenoate transport via vectoral Co-A coupling)
   ATP [cytosol] + CoA [cytosol] + H+ [periplasm] + Tetradecenoate (n-C14:1) [periplasm] => AMP [cytosol] + H+ [cytosol] + Diphosphate [cytosol] + Tetradecenoyl-CoA (n-C14:1CoA) [cytosol]
   Genes: NP_bin_1_GM000345
   MetaNetX MNXR99149

13. Fatty-acid-CoA thioesterase (tetradecenoate)
   H2O + Tetradecenoyl-CoA (n-C14:1CoA) => CoA + H+ + Tetradecenoate (n-C14:1)  (cytosol)
   MetaNetX MNXR99130

14. Acyl-[acyl-carrier-protein] synthetase  (n-C14:1), EC 6.2.1.20
   Acyl carrier protein + ATP + Tetradecenoate (n-C14:1) => AMP + Diphosphate + Cis-tetradec-7-enoyl-[acyl-carrier protein] (n-C14:1)  (cytosol)
   Genes: NP_bin_1_GM000869
   MetaNetX MNXR95141

15. Fatty-acyl-ACP hydrolase, EC 3.1.2.14
   H2O + Cis-tetradec-7-enoyl-[acyl-carrier protein] (n-C14:1) => Acyl carrier protein + H+ + Tetradecenoate (n-C14:1)  (cytosol)
   MetaNetX MNXR99093

16. Acyl-[acyl-carrier-protein] synthetase  (n-C16:1)
   Acyl carrier protein + ATP + Hexadecenoate (n-C16:1) => AMP + Cis-hexadec-9-enoyl-[acyl-carrier protein] (n-C16:1) + Diphosphate  (cytosol)
   Genes: NP_bin_1_GM000869
   MetaNetX MNXR95143

17. Acyl-[acyl-carrier-protein] synthetase  (n-C8:0), EC 6.2.1.
   Acyl carrier protein + ATP + Octanoate (n-C8:0) => AMP + Octanoyl-ACP (n-C8:0ACP) + Diphosphate  (cytosol)
   Genes: NP_bin_1_GM000869
   MetaNetX MNXR95148

18. Fatty-acyl-ACP hydrolase, EC 3.1.2.21
   H2O + Octanoyl-ACP (n-C8:0ACP) => Acyl carrier protein + H+ + Octanoate (n-C8:0)  (cytosol)
   MetaNetX MNXR99125

19. Fatty-acid-CoA ligase (hexadecanoate transport via vectoral Co-A coupling)
   ATP [cytosol] + CoA [cytosol] + H+ [periplasm] + Hexadecanoate (n-C16:0) [periplasm] => AMP [cytosol] + H+ [cytosol] + Palmitoyl-CoA (n-C16:0CoA) [cytosol] + Diphosphate [cytosol]
   Genes: NP_bin_1_GM000345
   Rhea 51716, 51717; MetaNetX MNXR99155

20. Fatty-acid-CoA ligase (hexadecenoate transport via vectoral Co-A coupling)
   ATP [cytosol] + CoA [cytosol] + H+ [periplasm] + Hexadecenoate (n-C16:1) [periplasm] => AMP [cytosol] + H+ [cytosol] + Hexadecenoyl-CoA (n-C16:1CoA) [cytosol] + Diphosphate [cytosol]
   Genes: NP_bin_1_GM000345
   MetaNetX MNXR99158

21. Fatty-acid-CoA thioesterase (hexadecenoate)
   H2O + Hexadecenoyl-CoA (n-C16:1CoA) => CoA + H+ + Hexadecenoate (n-C16:1)  (cytosol)
   MetaNetX MNXR99132

22. Fatty-acid-CoA ligase (octadecanoate transport via vectoral Co-A coupling)
   ATP [cytosol] + CoA [cytosol] + H+ [periplasm] + Octadecanoate (n-C18:0) [periplasm] => AMP [cytosol] + H+ [cytosol] + Diphosphate [cytosol] + Stearoyl-CoA (n-C18:0CoA) [cytosol]
   Genes: NP_bin_1_GM000345
   Rhea 51720, 51721; MetaNetX MNXR99167

23. Fatty-acid-CoA ligase (octadecenoate transport via vectoral Co-A coupling)
   ATP [cytosol] + CoA [cytosol] + H+ [periplasm] + Octadecenoate (n-C18:1) [periplasm] => AMP [cytosol] + H+ [cytosol] + Octadecenoyl-CoA (n-C18:1CoA) [cytosol] + Diphosphate [cytosol]
   Genes: NP_bin_1_GM000345
   MetaNetX MNXR99173

24. Fatty-acid-CoA ligase (hexanoate transport via vectoral Co-A coupling)
   ATP [cytosol] + CoA [cytosol] + H+ [periplasm] + Hexanoate (n-C6:0) [periplasm] => AMP [cytosol] + H+ [cytosol] + Hexanoyl-CoA (n-C6:0CoA) [cytosol] + Diphosphate [cytosol]
   Genes: NP_bin_1_GM000345
   MetaNetX MNXR99204

25. Fatty-acid-CoA ligase (octanoate transport via vectoral Co-A coupling)
   ATP [cytosol] + CoA [cytosol] + H+ [periplasm] + Octanoate (n-C8:0) [periplasm] => AMP [cytosol] + H+ [cytosol] + Octanoyl-CoA (n-C8:0CoA) [cytosol] + Diphosphate [cytosol]
   Genes: NP_bin_1_GM000345
   Rhea 51824, 51825; MetaNetX MNXR99206

26. Glutamate racemase, EC 5.1.1.3
   D-Glutamate <=> L-Glutamate  (cytosol)
   Genes: NP_bin_1_GM001580
   Rhea 12813, 12814; KEGG R00260; MetaNetX MNXR100288

27. UDP-N-acetylglucosamine 1-carboxyvinyltransferase, EC 2.5.1.7
   Phosphoenolpyruvate + UDP-N-acetyl-D-glucosamine => Phosphate + UDP-N-acetyl-3-O-(1-carboxyvinyl)-D-glucosamine  (cytosol)
   Genes: NP_bin_1_GM001634
   Rhea 18681, 18682; KEGG R00660; MetaNetX MNXR105032

28. UDP-N-acetylenolpyruvoylglucosamine reductase, EC 1.3.1.98
   H+ + NADPH + UDP-N-acetyl-3-O-(1-carboxyvinyl)-D-glucosamine => NADP+ + UDP-N-acetylmuramate  (cytosol)
   Genes: NP_bin_1_GM001633
   Rhea 12248, 12249; KEGG R03192; MetaNetX MNXR141027

29. UDP-N-acetylmuramoyl-L-alanine synthetase, EC 6.3.2.8
   L-Alanine + ATP + UDP-N-acetylmuramate => ADP + H+ + Phosphate + UDP-N-acetylmuramoyl-L-alanine  (cytosol)
   Genes: NP_bin_1_GM001064
   Rhea 23372, 23373; KEGG R03193; MetaNetX MNXR141024

30. UDP-N-acetylmuramoyl-L-alanyl-D-glutamate synthetase, EC 6.3.2.9
   ATP + D-Glutamate + UDP-N-acetylmuramoyl-L-alanine => ADP + H+ + Phosphate + UDP-N-acetylmuramoyl-L-alanyl-D-glutamate  (cytosol)
   Genes: NP_bin_1_GM001061
   Rhea 16429, 16430; KEGG R02783; MetaNetX MNXR105038

31. UDP-N-acetylmuramoyl-L-alanyl-D-glutamyl-meso-2,6-diaminopimelate synthetase, EC 6.3.2.13
   Meso-2,6-Diaminoheptanedioate + ATP + UDP-N-acetylmuramoyl-L-alanyl-D-glutamate => ADP + H+ + Phosphate + UDP-N-acetylmuramoyl-L-alanyl-D-gamma-glutamyl-meso-2,6-diaminopimelate  (cytosol)
   Genes: NP_bin_1_GM001059
   MetaNetX MNXR105013

32. Undecaprenyl-diphosphatase
   H2O + Undecaprenyl diphosphate => H+ + Phosphate + Undecaprenyl phosphate  (cytosol)
   Genes: NP_bin_1_GM000853
   Rhea 17069, 17070; MetaNetX MNXR105042

33. Glutamine-fructose-6-phosphate transaminase, EC 2.6.1.16
   D-Fructose 6-phosphate + L-Glutamine => D-Glucosamine 6-phosphate + L-Glutamate  (cytosol)

34. GDP-mannose phyrophosphatase, EC 3.6.1.-, 3.6.1.21
   GDP-D-mannose + H2O => GMP + 2 H+ + D-Mannose 1-phosphate  (cytosol)
   Rhea 27978, 27979; KEGG R00881; MetaNetX MNXR100092

35. Mannose-1-phosphate guanylyltransferase (GDP), EC 2.7.7.22
   GDP + H+ + D-Mannose 1-phosphate => GDP-D-mannose + Phosphate  (cytosol)
   Genes: NP_bin_1_GM000672 or NP_bin_1_GM001716
   Rhea 12905, 12906; KEGG R00883; MetaNetX MNXR101376

Genes: NP_bin_1_GM000869, NP_bin_1_GM001440, NP_bin_1_GM000345, NP_bin_1_GM001580, NP_bin_1_GM000672, NP_bin_1_GM001716, NP_bin_1_GM001060, NP_bin_1_GM001059, NP_bin_1_GM001634, NP_bin_1_GM001063, NP_bin_1_GM001061, NP_bin_1_GM001064, NP_bin_1_GM001633, NP_bin_1_GM000853, NP_bin_1_GM000677

Subsystem: Cell Envelope Biosynthesis